Cardiolipin Biosynthesis CL(20:4(5Z,8Z,11Z,14Z)/22:5(7Z,10Z,13Z,16Z,19Z)/22:6(4Z,7Z,10Z,13Z,16Z,19Z)/22:6(4Z,7Z,10Z,13Z,16Z,19Z)) (SMP0072210, PW073226)

Organism: Mus musculus
Category: Metabolic

Description
Cardiolipin (CL) is an important component of the inner mitochondrial membrane where it constitutes about 20% of the total lipid composition. It is essential for the optimal function of numerous enzymes that are involved in mitochondrial energy metabolism (Wikipedia). Cardiolipin biosynthesis occurs mainly in the mitochondria, but there also exists an alternative synthesis route for CDP-diacylglycerol that takes place in the endoplasmic reticulum. This second route may supplement this pathway. All membrane-localized enzymes are coloured dark green in the image. First, dihydroxyacetone phosphate (or glycerone phosphate) from glycolysis is used by the cytosolic enzyme glycerol-3-phosphate dehydrogenase [NAD(+)] to synthesize sn-glycerol 3-phosphate. Second, the mitochondrial outer membrane enzyme glycerol-3-phosphate acyltransferase esterifies an acyl-group to the sn-1 position of sn-glycerol 3-phosphate to form 1-acyl-sn-glycerol 3-phosphate (lysophosphatidic acid or LPA). Third, the enzyme 1-acyl-sn-glycerol-3-phosphate acyltransferase converts LPA into phosphatidic acid (PA or 1,2-diacyl-sn-glycerol 3-phosphate) by esterifying an acyl-group to the sn-2 position of the glycerol backbone. PA is then transferred to the inner mitochondrial membrane to continue cardiolipin synthesis. Fourth, magnesium-dependent phosphatidate cytidylyltransferase catalyzes the conversion of PA into CDP-diacylglycerol. Fifth, CDP-diacylglycerol--glycerol-3-phosphate 3-phosphatidyltransferase synthesizes phosphatidylglycerophosphate (PGP). Sixth, phosphatidylglycerophosphatase and protein-tyrosine phosphatase dephosphorylates PGP to form phosphatidylglycerol (PG). Last, cardiolipin synthase catalyzes the synthesis of cardiolipin by transferring a phosphatidyl group from a second CDP-diacylglycerol to PG. It requires a divalent metal cation cofactor.

Steps
1. NADH + Dihydroxyacetone phosphate + Hydrogen Ion => NAD + Glycerol 3-phosphate; catalyst: Glycerol-3-phosphate dehydrogenase [NAD(+)], cytoplasmic (Gpd1)
2. Arachidonyl-CoA + Glycerol 3-phosphate => Coenzyme A + LPA(20:4(5Z,8Z,11Z,14Z)/0:0); catalyst: Glycerol-3-phosphate acyltransferase 1, mitochondrial (Gpam)
3. Clupanodonoyl-CoA + LPA(20:4(5Z,8Z,11Z,14Z)/0:0) => Coenzyme A + PA(20:4(5Z,8Z,11Z,14Z)/22:5(7Z,10Z,13Z,16Z,19Z)); catalyst: 1-acyl-sn-glycerol-3-phosphate acyltransferase epsilon (Agpat5)
4. Transport: PA(20:4(5Z,8Z,11Z,14Z)/22:5(7Z,10Z,13Z,16Z,19Z)) [Mitochondrial Outer Membrane] => PA(20:4(5Z,8Z,11Z,14Z)/22:5(7Z,10Z,13Z,16Z,19Z)) [Mitochondrial Inner Membrane]
5. Cytidine triphosphate + PA(20:4(5Z,8Z,11Z,14Z)/22:5(7Z,10Z,13Z,16Z,19Z)) => CDP-DG(20:4(5Z,8Z,11Z,14Z)/22:5(7Z,10Z,13Z,16Z,19Z)) + Pyrophosphate; catalyst: Phosphatidate cytidylyltransferase 2 (Cds2); EC 2.7.7.41
6. CDP-DG(20:4(5Z,8Z,11Z,14Z)/22:5(7Z,10Z,13Z,16Z,19Z)) + Glycerol 3-phosphate => Cytidine monophosphate + PGP(20:4(5Z,8Z,11Z,14Z)/22:5(7Z,10Z,13Z,16Z,19Z)); catalyst: CDP-diacylglycerol--glycerol-3-phosphate 3-phosphatidyltransferase, mitochondrial (Pgs1); EC 2.7.8.5
7. PGP(20:4(5Z,8Z,11Z,14Z)/22:5(7Z,10Z,13Z,16Z,19Z)) + Water => PG(20:4(5Z,8Z,11Z,14Z)/22:5(7Z,10Z,13Z,16Z,19Z)) + Phosphate; catalyst: Phosphatidylglycerophosphatase and protein-tyrosine phosphatase 1 (Ptpmt1)
8. PG(20:4(5Z,8Z,11Z,14Z)/22:5(7Z,10Z,13Z,16Z,19Z)) + CDP-DG(22:6(4Z,7Z,10Z,13Z,16Z,19Z)/22:6(4Z,7Z,10Z,13Z,16Z,19Z)) => Cytidine monophosphate + CL(20:4(5Z,8Z,11Z,14Z)/22:5(7Z,10Z,13Z,16Z,19Z)/22:6(4Z,7Z,10Z,13Z,16Z,19Z)/22:6(4Z,7Z,10Z,13Z,16Z,19Z)); catalyst: Cardiolipin synthase (CMP-forming) (Crls1)

Linked pathways
Glycolysis via Dihydroxyacetone phosphate

Proteins
Glycerol-3-phosphate acyltransferase 1, mitochondrial (Gpam, Q61586); Phosphatidylglycerophosphatase and protein-tyrosine phosphatase 1 (Ptpmt1, Q66GT5); CDP-diacylglycerol--glycerol-3-phosphate 3-phosphatidyltransferase, mitochondrial (Pgs1, Q8BHF7); Phosphatidate cytidylyltransferase 2 (Cds2, Q99L43); 1-acyl-sn-glycerol-3-phosphate acyltransferase epsilon (Agpat5, Q9D1E8); Cardiolipin synthase (CMP-forming) (Crls1, Q80ZM8); Glycerol-3-phosphate dehydrogenase [NAD(+)], cytoplasmic (Gpd1, P13707)

Metabolites
Arachidonyl-CoA; CDP-DG(20:4(5Z,8Z,11Z,14Z)/22:5(7Z,10Z,13Z,16Z,19Z)); CDP-DG(22:6(4Z,7Z,10Z,13Z,16Z,19Z)/22:6(4Z,7Z,10Z,13Z,16Z,19Z)); CL(20:4(5Z,8Z,11Z,14Z)/22:5(7Z,10Z,13Z,16Z,19Z)/22:6(4Z,7Z,10Z,13Z,16Z,19Z)/22:6(4Z,7Z,10Z,13Z,16Z,19Z)); Clupanodonoyl-CoA; Coenzyme A; Cytidine monophosphate; Cytidine triphosphate; Dihydroxyacetone phosphate; Glycerol 3-phosphate; Hydrogen Ion; LPA(20:4(5Z,8Z,11Z,14Z)/0:0); NAD; NADH; PA(20:4(5Z,8Z,11Z,14Z)/22:5(7Z,10Z,13Z,16Z,19Z)); PG(20:4(5Z,8Z,11Z,14Z)/22:5(7Z,10Z,13Z,16Z,19Z)); PGP(20:4(5Z,8Z,11Z,14Z)/22:5(7Z,10Z,13Z,16Z,19Z)); Phosphate; Pyrophosphate; Water